A KEGG organism pathway
Organism: Polaromonas sp. Pch-P (Prokaryotes > Bacteria > Betaproteobacteria > Polaromonas)
Genes are placed on KEGG's reference pathway by orthology. The organism may not use every step.

[Reactions]
- L-Tyrosine => L-Tyrosyl-tRNA(Tyr). ATP + L-Tyrosine + tRNA(Tyr) <=> AMP + Diphosphate + L-Tyrosyl-tRNA(Tyr) (R02918, EC 6.1.1.1). Catalysed by tyrosyl-tRNA synthetase: F7R28_21125.
- L-Alanine => L-Alanyl-tRNA. ATP + L-Alanine + tRNA(Ala) <=> AMP + Diphosphate + L-Alanyl-tRNA (R03038, EC 6.1.1.7). Catalysed by alanyl-tRNA synthetase: alaS (F7R28_10230).
- L-Arginine => L-Arginyl-tRNA(Arg). ATP + L-Arginine + tRNA(Arg) <=> AMP + Diphosphate + L-Arginyl-tRNA(Arg) (R03646, EC 6.1.1.19). Catalysed by arginyl-tRNA synthetase: F7R28_01070.
- L-Asparaginyl-tRNA(Asn) => L-Aspartyl-tRNA(Asn). L-Asparaginyl-tRNA(Asn) + L-Glutamate + Orthophosphate + ADP <=> L-Aspartyl-tRNA(Asn) + L-Glutamine + ATP + H2O (R04212, EC 6.3.5.6). Catalysed by aspartyl-tRNA(Asn)/glutamyl-tRNA(Gln) amidotransferase subunit A: gatA (F7R28_03745), F7R28_11995; aspartyl-tRNA(Asn)/glutamyl-tRNA(Gln) amidotransferase subunit B: gatB (F7R28_03740); aspartyl-tRNA(Asn)/glutamyl-tRNA(Gln) amidotransferase subunit C: gatC (F7R28_03750).
- L-Cysteine => L-Cysteinyl-tRNA(Cys). ATP + L-Cysteine + tRNA(Cys) <=> AMP + Diphosphate + L-Cysteinyl-tRNA(Cys) (R03650, EC 6.1.1.16). Catalysed by cysteinyl-tRNA synthetase: F7R28_10515.
- Glutaminyl-tRNA => L-Glutamyl-tRNA(Gln). Glutaminyl-tRNA + L-Glutamate + Orthophosphate + ADP <=> L-Glutamyl-tRNA(Gln) + L-Glutamine + ATP + H2O (R03905, EC 6.3.5.7). Catalysed by aspartyl-tRNA(Asn)/glutamyl-tRNA(Gln) amidotransferase subunit A: gatA, F7R28_11995; aspartyl-tRNA(Asn)/glutamyl-tRNA(Gln) amidotransferase subunit B: gatB; aspartyl-tRNA(Asn)/glutamyl-tRNA(Gln) amidotransferase subunit C: gatC.
- Glycine => Glycyl-tRNA(Gly). ATP + Glycine + tRNA(Gly) <=> AMP + Diphosphate + Glycyl-tRNA(Gly) (R03654, EC 6.1.1.14). Catalysed by glycyl-tRNA synthetase alpha chain: glyQ (F7R28_00260); glycyl-tRNA synthetase beta chain: F7R28_00255.
- L-Histidine => L-Histidyl-tRNA(His). ATP + L-Histidine + tRNA(His) <=> AMP + Diphosphate + L-Histidyl-tRNA(His) (R03655, EC 6.1.1.21). Catalysed by histidyl-tRNA synthetase: hisS (F7R28_12535).
- L-Leucine => L-Leucyl-tRNA. ATP + L-Leucine + tRNA(Leu) <=> AMP + Diphosphate + L-Leucyl-tRNA (R03657, EC 6.1.1.4). Catalysed by leucyl-tRNA synthetase: F7R28_01255.
- L-Lysine => L-Lysyl-tRNA. ATP + L-Lysine + tRNA(Lys) <=> AMP + Diphosphate + L-Lysyl-tRNA (R03658, EC 6.1.1.6). Catalysed by lysyl-tRNA synthetase, class II: lysS (F7R28_18350).
- L-Methionine => L-Methionyl-tRNA. ATP + L-Methionine + tRNA(Met) <=> AMP + Diphosphate + L-Methionyl-tRNA (R03659, EC 6.1.1.10). Catalysed by methionyl-tRNA synthetase: metG (F7R28_19695).
- L-Methionyl-tRNA + 10-Formyltetrahydrofolate <=> Tetrahydrofolate + N-Formylmethionyl-tRNA (R03940, EC 2.1.2.9). Catalysed by methionyl-tRNA formyltransferase: F7R28_00140, F7R28_01435.
- L-Phenylalanine => L-Phenylalanyl-tRNA(Phe). ATP + L-Phenylalanine + tRNA(Phe) <=> AMP + Diphosphate + L-Phenylalanyl-tRNA(Phe) (R03660, EC 6.1.1.20). Catalysed by phenylalanyl-tRNA synthetase alpha chain: pheS (F7R28_10895); phenylalanyl-tRNA synthetase beta chain: F7R28_10900.
- L-Proline => L-Prolyl-tRNA(Pro). ATP + L-Proline + tRNA(Pro) <=> AMP + Diphosphate + L-Prolyl-tRNA(Pro) (R03661, EC 6.1.1.15). Catalysed by prolyl-tRNA synthetase: F7R28_20105.
- L-Serine => L-Seryl-tRNA(Ser). ATP + L-Serine + tRNA(Ser) <=> AMP + Diphosphate + L-Seryl-tRNA(Ser) (R03662, EC 6.1.1.11). Catalysed by seryl-tRNA synthetase: serS (F7R28_19480).
- L-Threonine => L-Threonyl-tRNA(Thr). ATP + L-Threonine + tRNA(Thr) <=> AMP + Diphosphate + L-Threonyl-tRNA(Thr) (R03663, EC 6.1.1.3). Catalysed by threonyl-tRNA synthetase: thrS (F7R28_10875).
- L-Tryptophan => L-Tryptophanyl-tRNA(Trp). ATP + L-Tryptophan + tRNA(Trp) <=> AMP + Diphosphate + L-Tryptophanyl-tRNA(Trp) (R03664, EC 6.1.1.2). Catalysed by tryptophanyl-tRNA synthetase: F7R28_19420.
- L-Valine => L-Valyl-tRNA(Val). ATP + L-Valine + tRNA(Val) <=> AMP + Diphosphate + L-Valyl-tRNA(Val) (R03665, EC 6.1.1.9). Catalysed by valyl-tRNA synthetase: F7R28_18890.
- L-Aspartate => L-Aspartyl-tRNA(Asp). tRNA(Asp) + L-Aspartate + ATP <=> L-Aspartyl-tRNA(Asp) + Diphosphate + AMP (R05577, EC 6.1.1.12). Catalysed by aspartyl-tRNA synthetase: aspS (F7R28_19935).
- L-Glutamate => L-Glutamyl-tRNA(Glu). tRNA(Glu) + L-Glutamate + ATP <=> L-Glutamyl-tRNA(Glu) + Diphosphate + AMP (R05578, EC 6.1.1.17). Catalysed by glutamyl-tRNA synthetase: F7R28_08630.
- L-Serine => L-Seryl-tRNA(Sec). ATP + L-Serine + tRNA(Sec) <=> AMP + Diphosphate + L-Seryl-tRNA(Sec) (R08218, EC 6.1.1.11). Catalysed by seryl-tRNA synthetase: serS.

[Other genes on the map]
- F7R28_00395: tRNA-Ala [K14218]
- F7R28_08635: tRNA-Ala [K14218]
- F7R28_04460: tRNA-Arg [K14219]
- F7R28_07040: tRNA-Arg [K14219]
- F7R28_07520: tRNA-Arg [K14219]
- F7R28_12930: tRNA-Arg [K14219]
- F7R28_14770: tRNA-Asn [K14220]
- F7R28_08645: tRNA-Asp [K14221]
- F7R28_10695: tRNA-Cys [K14222]
- F7R28_07305: tRNA-Gln [K14223]
- F7R28_08640: tRNA-Glu [K14224]
- F7R28_00855: tRNA-Gly [K14225]
- F7R28_10195: tRNA-Gly [K14225]
- F7R28_10690: tRNA-Gly [K14225]
- F7R28_15830: tRNA-His [K14226]
- F7R28_00400: tRNA-Ile [K14227]
- F7R28_10665: tRNA-Leu [K14228]
- F7R28_10700: tRNA-Leu [K14228]
- F7R28_11965: tRNA-Leu [K14228]
- F7R28_16855: tRNA-Leu [K14228]
- F7R28_18930: tRNA-Leu [K14228]
- F7R28_13380: tRNA-Lys [K14229]
- F7R28_13385: tRNA-Lys [K14229]
- F7R28_04965: tRNA-Met [K14230]
- F7R28_06760: tRNA-Met [K14230]
- F7R28_07360: tRNA-Ile [K14230]
- F7R28_07515: tRNA-OTHER [K14230]
- F7R28_00755: tRNA-Phe [K14231]
- F7R28_10915: tRNA-Pro [K14232]
- F7R28_12920: tRNA-Pro [K14232]
- F7R28_20065: tRNA-Pro [K14232]
- F7R28_07590: tRNA-Ser [K14233]
- F7R28_10545: tRNA-Ser [K14233]
- F7R28_14285: tRNA-Ser [K14233]
- F7R28_19475: tRNA-Ser [K14233]
- F7R28_00850: tRNA-Thr [K14234]
- F7R28_08460: tRNA-Thr [K14234]
- F7R28_20145: tRNA-Thr [K14234]
- F7R28_00840: tRNA-Trp [K14235]
- F7R28_00860: tRNA-Tyr [K14236]
- F7R28_11245: tRNA-Val [K14237]
- F7R28_11950: tRNA-Val [K14237]
- F7R28_15840: tRNA-Val [K14237]

Name of this pathway: Aminoacyl-tRNA biosynthesis - Polaromonas sp. Pch-P
KEGG pathway poo00970
Class: Genetic Information Processing > Translation
